# Methane metabolism - Rickettsia bellii OSU 85-389
KEGG pathway rbo00680
Organism: Rickettsia bellii OSU 85-389 (Prokaryotes > Bacteria > Alphaproteobacteria > Rickettsia)
Derived from the reference map by orthology, which does not show that the pathway is active here.
Class: Metabolism > Energy metabolism

## Reactions
  Glycine => L-Serine. 5,10-Methylenetetrahydrofolate + Glycine + H2O <=> Tetrahydrofolate + L-Serine (R00945, EC 2.1.2.1). Catalysed by glycine hydroxymethyltransferase: glyA (A1I_00320).
  Oxaloacetate => (S)-Malate. (S)-Malate + NAD+ <=> Oxaloacetate + NADH + H+ (R00342, EC 1.1.1.37). Catalysed by malate dehydrogenase: A1I_04320.
  Acetate <=> Acetyl phosphate. ATP + Acetate <=> ADP + Acetyl phosphate (R00315, EC 2.7.2.1). Catalysed by acetate kinase: A1I_01125.
  Acetyl phosphate <=> Acetyl-CoA. Acetyl-CoA + Orthophosphate <=> CoA + Acetyl phosphate (R00230, EC 2.3.1.8). Catalysed by phosphate acetyltransferase: A1I_01120.
  (2R)-3-Sulfolactate => 3-Sulfopyruvate. (2R)-3-Sulfolactate + NAD+ <=> 3-Sulfopyruvate + NADH + H+ (R07136, EC 1.1.1.37). Catalysed by malate dehydrogenase: A1I_04320.
  L-Serine => 5,10-Methylenetetrahydromethanopterin. L-Serine + 5,6,7,8-Tetrahydromethanopterin <=> 5,10-Methylenetetrahydromethanopterin + Glycine + H2O (R09099, EC 2.1.2.1). Catalysed by glycine hydroxymethyltransferase: glyA.
